A KEGG organism pathway
Organism: Erythrobacter sp. KY5 (Prokaryotes > Bacteria > Alphaproteobacteria > Erythrobacter)
Derived from the reference map by orthology, which does not show that the pathway is active here.
Only part of this genome's gene assignments is listed here.

## Reactions
* epsilon-Caprolactone => 6-Hydroxyhexanoic acid. epsilon-Caprolactone + H2O <=> 6-Hydroxyhexanoic acid (R03751, EC 3.1.1.83). Catalysed by epsilon-lactone hydrolase: CD351_15405.
* 5-Carboxy-2-pentenoyl-CoA => (3S)-3-Hydroxyadipyl-CoA. 5-Carboxy-2-pentenoyl-CoA + H2O <=> (3S)-3-Hydroxyadipyl-CoA (R06942, EC 4.2.1.17). Catalysed by enoyl-CoA hydratase: CD351_15020.

This pathway is Caprolactam degradation - Erythrobacter sp. KY5.
KEGG pathway erk00930
Class: Metabolism > Xenobiotics biodegradation and metabolism
